Transport reactions in Homo sapiens (part 5 of 22)
Subsystem of blankName (saracardoso/Metabolic_Models), a genome-scale metabolic model of Homo sapiens. It holds 4034 reactions and 586 genes.

- glutamine [extracellular] + H+ [cytosol] + 2 Na+ [extracellular] -> glutamine [cytosol] + H+ [extracellular] + 2 Na+ [cytosol]. MAR05310, encoded by SLC38A5 or SLC38A3. MetaNetX MNXR100263. Closed in the default model.
- glutamine [cytosol] + serine [extracellular] <-> glutamine [extracellular] + serine [cytosol]. MAR05487, encoded by SLC7A5 or SLC7A10 or SLC3A2. PMID 14770309, 14770310. MetaNetX MNXR104341.
- glutamine [cytosol] + methionine [extracellular] <-> glutamine [extracellular] + methionine [cytosol]. MAR05488, encoded by SLC7A5. PMID 14770309, 14770310. MetaNetX MNXR105529.
- glutamine [cytosol] + tryptophan [extracellular] <-> glutamine [extracellular] + tryptophan [cytosol]. MAR05489, encoded by SLC7A5. PMID 14770309, 14770310. MetaNetX MNXR105530.
- glutamine [cytosol] + phenylalanine [extracellular] <-> glutamine [extracellular] + phenylalanine [cytosol]. MAR05490, encoded by SLC7A5. PMID 14770309, 14770310. MetaNetX MNXR105531.
- glutamine [cytosol] + tyrosine [extracellular] <-> glutamine [extracellular] + tyrosine [cytosol]. MAR05491, encoded by SLC7A5. PMID 14770309, 14770310. MetaNetX MNXR105532.
- cysteine [cytosol] + glutamine [extracellular] <-> cysteine [extracellular] + glutamine [cytosol]. MAR05492, encoded by (SLC7A10 and SLC3A2) or (SLC7A5 and SLC3A2). PMID 14770309, 14770310. MetaNetX MNXR97000.
- cysteine [extracellular] -> cysteine [cytosol]. MAR05084, encoded by (SLC7A8 and SLC3A2) or SLC7A2 or SLC7A5 or SLC36A1 or SLC7A10 or SLC7A1 or SLC43A1 or SLC7A7 or SLC7A3 or SLC43A2. PMID 12930836, 16288981, 911815, 10049700, 10574970, 11389679, 11557028, 11564694, 12824232, 14574404. MetaNetX MNXR97029. Closed in the default model.
- cysteine [cytosol] + glycine [extracellular] <-> cysteine [extracellular] + glycine [cytosol]. MAR05465, encoded by (SLC7A8 and SLC3A2) or SLC7A5. PMID 14770309, 14770310. MetaNetX MNXR97001.
- cysteine [cytosol] + serine [extracellular] <-> cysteine [extracellular] + serine [cytosol]. MAR05504, encoded by SLC7A5. PMID 14770309, 14770310. MetaNetX MNXR105543.
- cysteine [cytosol] + methionine [extracellular] <-> cysteine [extracellular] + methionine [cytosol]. MAR05515, encoded by SLC7A5. PMID 14770309, 14770310. MetaNetX MNXR105554.
- cysteine [cytosol] + tryptophan [extracellular] <-> cysteine [extracellular] + tryptophan [cytosol]. MAR05525, encoded by SLC7A5. PMID 14770309, 14770310. MetaNetX MNXR105563.
- cysteine [cytosol] + tyrosine [extracellular] <-> cysteine [extracellular] + tyrosine [cytosol]. MAR05542, encoded by SLC7A5. PMID 14770309, 14770310. MetaNetX MNXR105573.
- cysteine [extracellular] + leucine [cytosol] -> cysteine [cytosol] + leucine [extracellular]. MAR05550, encoded by SLC7A9 and SLC3A1. PMID 14770309, 14770310. MetaNetX MNXR105581. Closed in the default model.
- cysteine [cytosol] + phenylalanine [extracellular] -> cysteine [extracellular] + phenylalanine [cytosol]. MAR05534, encoded by SLC7A5 or ABCA1. PMID 14770309, 14770310. MetaNetX MNXR97006. Closed in the default model.
- cysteine [cytosol] + proline [extracellular] <-> cysteine [extracellular] + proline [cytosol]. MAR05551, encoded by SLC7A5. PMID 14770309, 14770310. MetaNetX MNXR105582.
- cysteine [cytosol] + valine [extracellular] <-> cysteine [extracellular] + valine [cytosol]. MAR05553, encoded by SLC7A5. PMID 14770309, 14770310. MetaNetX MNXR105584.
- cysteine [cytosol] + threonine [extracellular] <-> cysteine [extracellular] + threonine [cytosol]. MAR05554, encoded by SLC7A5. PMID 14770309, 14770310. MetaNetX MNXR105585.
- cysteine [cytosol] + homoserine [extracellular] <-> cysteine [extracellular] + homoserine [cytosol]. MAR05555, encoded by SLC7A5. PMID 14770309, 14770310. MetaNetX MNXR105586.
- cysteine [cytosol] + isoleucine [extracellular] <-> cysteine [extracellular] + isoleucine [cytosol]. MAR05556, encoded by SLC7A5. PMID 14770309, 14770310. MetaNetX MNXR105587.
- cysteine [extracellular] + glycine [cytosol] + Na+ [extracellular] -> cysteine [cytosol] + glycine [extracellular] + Na+ [cytosol]. MAR05707, encoded by SLC7A6. PMID 14770309, 14770310. MetaNetX MNXR105719. Closed in the default model.
- cysteine [cytosol] + glycine [extracellular] + Na+ [extracellular] -> cysteine [extracellular] + glycine [cytosol] + Na+ [cytosol]. MAR05594, encoded by SLC7A6 or SLC7A5. PMID 14770309, 14770310. MetaNetX MNXR105621. Closed in the default model.
- cysteine [extracellular] + glutamine [cytosol] + Na+ [extracellular] -> cysteine [cytosol] + glutamine [extracellular] + Na+ [cytosol]. MAR05709, encoded by SLC7A6 or SLC1A5 or SLC1A4. PMID 14770309, 14770310. MetaNetX MNXR96998. Closed in the default model.
- cysteine [cytosol] + glutamine [extracellular] + Na+ [extracellular] -> cysteine [extracellular] + glutamine [cytosol] + Na+ [cytosol]. MAR05624, encoded by SLC7A6 or SLC1A5. PMID 14770309, 14770310. MetaNetX MNXR100249. Closed in the default model.
- cysteine [extracellular] + Na+ [extracellular] + serine [cytosol] -> cysteine [cytosol] + Na+ [cytosol] + serine [extracellular]. MAR05710, encoded by SLC7A6 or SLC1A5 or SLC1A4. PMID 14770309, 14770310. MetaNetX MNXR97009. Closed in the default model.
- cysteine [cytosol] + Na+ [extracellular] + serine [extracellular] -> cysteine [extracellular] + Na+ [cytosol] + serine [cytosol]. MAR05639, encoded by SLC7A6 or SLC1A5 or SLC1A4. PMID 14770309, 14770310. MetaNetX MNXR104334. Closed in the default model.
- cysteine [extracellular] + methionine [cytosol] + Na+ [extracellular] -> cysteine [cytosol] + methionine [extracellular] + Na+ [cytosol]. MAR05711, encoded by SLC7A6. PMID 14770309, 14770310. MetaNetX MNXR105720. Closed in the default model.
- cysteine [cytosol] + methionine [extracellular] + Na+ [extracellular] -> cysteine [extracellular] + methionine [cytosol] + Na+ [cytosol]. MAR05654, encoded by SLC7A6 or SLC7A5. PMID 14770309, 14770310. MetaNetX MNXR105666. Closed in the default model.
- cysteine [extracellular] + Na+ [extracellular] + tryptophan [cytosol] -> cysteine [cytosol] + Na+ [cytosol] + tryptophan [extracellular]. MAR05712, encoded by SLC7A6. PMID 14770309, 14770310. MetaNetX MNXR105721. Closed in the default model.
- cysteine [cytosol] + Na+ [extracellular] + tryptophan [extracellular] -> cysteine [extracellular] + Na+ [cytosol] + tryptophan [cytosol]. MAR05669, encoded by SLC7A6 or SLC7A5. PMID 14770309, 14770310. MetaNetX MNXR105681. Closed in the default model.
- cysteine [extracellular] + Na+ [extracellular] + phenylalanine [cytosol] -> cysteine [cytosol] + Na+ [cytosol] + phenylalanine [extracellular]. MAR05713, encoded by SLC7A6. PMID 14770309, 14770310. MetaNetX MNXR105722. Closed in the default model.
- cysteine [cytosol] + Na+ [extracellular] + phenylalanine [extracellular] -> cysteine [extracellular] + Na+ [cytosol] + phenylalanine [cytosol]. MAR05684, encoded by SLC7A6. PMID 14770309, 14770310. MetaNetX MNXR105696. Closed in the default model.
- cysteine [extracellular] + Na+ [extracellular] + tyrosine [cytosol] -> cysteine [cytosol] + Na+ [cytosol] + tyrosine [extracellular]. MAR05714, encoded by SLC7A6. PMID 14770309, 14770310. MetaNetX MNXR105723. Closed in the default model.
- cysteine [cytosol] + Na+ [extracellular] + tyrosine [extracellular] -> cysteine [extracellular] + Na+ [cytosol] + tyrosine [cytosol]. MAR05699, encoded by SLC7A6. PMID 14770309, 14770310. MetaNetX MNXR105711. Closed in the default model.
- cysteine [extracellular] + leucine [cytosol] + Na+ [extracellular] -> cysteine [cytosol] + leucine [extracellular] + Na+ [cytosol]. MAR05715, encoded by SLC7A6. PMID 14770309, 14770310. MetaNetX MNXR105724. Closed in the default model.
- cysteine [cytosol] + leucine [extracellular] + Na+ [extracellular] -> cysteine [extracellular] + leucine [cytosol] + Na+ [cytosol]. MAR05730, encoded by SLC7A6. PMID 14770309, 14770310. MetaNetX MNXR105737. Closed in the default model.
- cysteine [extracellular] + Na+ [extracellular] + proline [cytosol] -> cysteine [cytosol] + Na+ [cytosol] + proline [extracellular]. MAR05716, encoded by SLC7A6. PMID 14770309, 14770310. MetaNetX MNXR105725. Closed in the default model.
- cysteine [cytosol] + Na+ [extracellular] + proline [extracellular] -> cysteine [extracellular] + Na+ [cytosol] + proline [cytosol]. MAR05745, encoded by SLC7A6. PMID 14770309, 14770310. MetaNetX MNXR105752. Closed in the default model.
- cysteine [extracellular] + Na+ [extracellular] + valine [cytosol] -> cysteine [cytosol] + Na+ [cytosol] + valine [extracellular]. MAR05718, encoded by SLC7A6. PMID 14770309, 14770310. MetaNetX MNXR105726. Closed in the default model.
- cysteine [cytosol] + Na+ [extracellular] + valine [extracellular] -> cysteine [extracellular] + Na+ [cytosol] + valine [cytosol]. MAR05775, encoded by SLC7A6. PMID 14770309, 14770310. MetaNetX MNXR105777. Closed in the default model.
- cysteine [extracellular] + Na+ [extracellular] + threonine [cytosol] -> cysteine [cytosol] + Na+ [cytosol] + threonine [extracellular]. MAR05719, encoded by SLC7A6 or SLC1A5 or SLC1A4 or SLC7A11. PMID 14770309, 14770310. MetaNetX MNXR97015. Closed in the default model.
- cysteine [cytosol] + Na+ [extracellular] + threonine [extracellular] -> cysteine [extracellular] + Na+ [cytosol] + threonine [cytosol]. MAR05790, encoded by SLC7A6 or SLC1A5 or SLC1A4. PMID 14770309, 14770310. MetaNetX MNXR104838. Closed in the default model.
- cysteine [extracellular] + homoserine [cytosol] + Na+ [extracellular] -> cysteine [cytosol] + homoserine [extracellular] + Na+ [cytosol]. MAR05720, encoded by SLC7A6. PMID 14770309, 14770310. MetaNetX MNXR105727. Closed in the default model.
- cysteine [cytosol] + homoserine [extracellular] + Na+ [extracellular] -> cysteine [extracellular] + homoserine [cytosol] + Na+ [cytosol]. MAR05805, encoded by SLC7A6. PMID 14770309, 14770310. MetaNetX MNXR105802. Closed in the default model.
- cysteine [extracellular] + isoleucine [cytosol] + Na+ [extracellular] -> cysteine [cytosol] + isoleucine [extracellular] + Na+ [cytosol]. MAR05721, encoded by SLC7A6. PMID 14770309, 14770310. MetaNetX MNXR105728. Closed in the default model.
- cysteine [cytosol] + isoleucine [extracellular] + Na+ [extracellular] -> cysteine [extracellular] + isoleucine [cytosol] + Na+ [cytosol]. MAR05820, encoded by SLC7A6. PMID 14770309, 14770310. MetaNetX MNXR105817. Closed in the default model.
- cysteine [extracellular] + lysine [cytosol] + Na+ [extracellular] -> cysteine [cytosol] + lysine [extracellular] + Na+ [cytosol]. MAR05867, encoded by SLC7A6. PMID 14770309, 14770310. MetaNetX MNXR105863. Closed in the default model.
- cysteine [cytosol] + lysine [extracellular] -> cysteine [extracellular] + lysine [cytosol]. MAR05915, encoded by SLC7A9 and SLC7A6 and SLC3A1. PMID 14770309, 14770310. MetaNetX MNXR105911. Closed in the default model.
- cysteine [extracellular] + Na+ [extracellular] + ornithine [cytosol] -> cysteine [cytosol] + Na+ [cytosol] + ornithine [extracellular]. MAR05869, encoded by SLC7A6. PMID 14770309, 14770310. MetaNetX MNXR105865. Closed in the default model.
- cysteine [cytosol] + ornithine [extracellular] -> cysteine [extracellular] + ornithine [cytosol]. MAR05947, encoded by SLC7A9 and SLC7A6 and SLC3A1. PMID 14770309, 14770310. MetaNetX MNXR105942. Closed in the default model.
- cysteine [extracellular] + histidine [cytosol] + Na+ [extracellular] -> cysteine [cytosol] + histidine [extracellular] + Na+ [cytosol]. MAR05870, encoded by SLC7A6. PMID 14770309, 14770310. MetaNetX MNXR105866. Closed in the default model.
- cysteine [cytosol] + histidine [extracellular] -> cysteine [extracellular] + histidine [cytosol]. MAR05963, encoded by SLC7A9 and SLC7A6 and SLC3A1. PMID 14770309, 14770310. MetaNetX MNXR105957.
- cysteine [extracellular] + Na+ [extracellular] -> cysteine [cytosol] + Na+ [cytosol]. MAR06377, encoded by SLC6A15 or SLC1A5 or SLC1A4 or SLC38A4 or SLC6A19 or SLC6A14. PMID 12845534, 10823827, 11452978, 15632147. MetaNetX MNXR97028. Closed in the default model.
- cysteine [cytosol] -> cysteine [mitochondria]. MAR05121, no gene assigned. PMID 911815, 12930836, 16288981. MetaNetX MNXR97029.
- cysteine [extracellular] + H+ [cytosol] + Na+ [extracellular] <-> cysteine [cytosol] + H+ [extracellular] + Na+ [cytosol]. Transport of L-Cysteine with Symport of Sodium And Antiport of Proton by Snat5 Transporter, encoded by SLC38A5. PMID 12845534, 4652039, 18195088. MetaNetX MNXR97010.
- chloride [extracellular] + cysteine [extracellular] + 2 Na+ [extracellular] -> chloride [cytosol] + cysteine [cytosol] + 2 Na+ [cytosol]. MAR09599, encoded by SLC6A9 or SLC6A14. Closed in the default model.
- chloride [extracellular] + cysteine [extracellular] + Na+ [extracellular] -> chloride [cytosol] + cysteine [cytosol] + Na+ [cytosol]. Cysteine Transport by B0At3, encoded by CLTRN and SLC6A18. Closed in the default model.
- glutamine [extracellular] + histidine [cytosol] + Na+ [extracellular] -> glutamine [cytosol] + histidine [extracellular] + Na+ [cytosol]. MAR05840, encoded by SLC7A6. PMID 14770309, 14770310. MetaNetX MNXR105837. Closed in the default model.
- glutamine [cytosol] + leucine [extracellular] <-> glutamine [extracellular] + leucine [cytosol]. MAR05493, encoded by SLC7A5. PMID 14770309, 14770310. MetaNetX MNXR105533.
- glutamine [cytosol] + proline [extracellular] <-> glutamine [extracellular] + proline [cytosol]. MAR05494, encoded by SLC7A5. PMID 14770309, 14770310. MetaNetX MNXR105534.
- glutamine [cytosol] + valine [extracellular] <-> glutamine [extracellular] + valine [cytosol]. MAR05496, encoded by SLC7A5. PMID 14770309, 14770310. MetaNetX MNXR105536.
- glutamine [cytosol] + threonine [extracellular] <-> glutamine [extracellular] + threonine [cytosol]. MAR05497, encoded by SLC7A5 or SLC7A10 or SLC3A2. PMID 14770309, 14770310. MetaNetX MNXR104840.
- glutamine [cytosol] + homoserine [extracellular] <-> glutamine [extracellular] + homoserine [cytosol]. MAR05498, encoded by SLC7A5. PMID 14770309, 14770310. MetaNetX MNXR105537.
- glutamine [cytosol] + isoleucine [extracellular] <-> glutamine [extracellular] + isoleucine [cytosol]. MAR05499, encoded by SLC7A5. PMID 14770309, 14770310. MetaNetX MNXR105538.
- glutamine [extracellular] + glycine [cytosol] + Na+ [extracellular] -> glutamine [cytosol] + glycine [extracellular] + Na+ [cytosol]. MAR05617, encoded by SLC7A6 or SLC7A5. PMID 14770309, 14770310. MetaNetX MNXR105639. Closed in the default model.
- glutamine [cytosol] + glycine [extracellular] + Na+ [extracellular] -> glutamine [extracellular] + glycine [cytosol] + Na+ [cytosol]. MAR05588, encoded by SLC7A6 or SLC7A5. PMID 14770309, 14770310. MetaNetX MNXR105615. Closed in the default model.
- glutamine [extracellular] + Na+ [extracellular] + serine [cytosol] -> glutamine [cytosol] + Na+ [cytosol] + serine [extracellular]. MAR05619, encoded by SLC7A6 or SLC1A5. PMID 14770309, 14770310. MetaNetX MNXR100251. Closed in the default model.
- glutamine [cytosol] + Na+ [extracellular] + serine [extracellular] -> glutamine [extracellular] + Na+ [cytosol] + serine [cytosol]. MAR05634, encoded by SLC7A6 or SLC1A5. PMID 14770309, 14770310. MetaNetX MNXR104340. Closed in the default model.
- glutamine [extracellular] + methionine [cytosol] + Na+ [extracellular] -> glutamine [cytosol] + methionine [extracellular] + Na+ [cytosol]. MAR05620, encoded by SLC7A6 or SLC7A5. PMID 14770309, 14770310. MetaNetX MNXR105640. Closed in the default model.
- glutamine [cytosol] + methionine [extracellular] + Na+ [extracellular] -> glutamine [extracellular] + methionine [cytosol] + Na+ [cytosol]. MAR05649, encoded by SLC7A6 or SLC7A5. PMID 14770309, 14770310. MetaNetX MNXR105661. Closed in the default model.
- glutamine [extracellular] + Na+ [extracellular] + tryptophan [cytosol] -> glutamine [cytosol] + Na+ [cytosol] + tryptophan [extracellular]. MAR05621, encoded by SLC7A6 or SLC7A5. PMID 14770309, 14770310. MetaNetX MNXR105641. Closed in the default model.
- glutamine [cytosol] + Na+ [extracellular] + tryptophan [extracellular] -> glutamine [extracellular] + Na+ [cytosol] + tryptophan [cytosol]. MAR05664, encoded by SLC7A6 or SLC7A5. PMID 14770309, 14770310. MetaNetX MNXR105676. Closed in the default model.
- glutamine [extracellular] + Na+ [extracellular] + phenylalanine [cytosol] -> glutamine [cytosol] + Na+ [cytosol] + phenylalanine [extracellular]. MAR05622, encoded by SLC7A6 or SLC7A5. PMID 14770309, 14770310. MetaNetX MNXR105642. Closed in the default model.
- glutamine [cytosol] + Na+ [extracellular] + phenylalanine [extracellular] -> glutamine [extracellular] + Na+ [cytosol] + phenylalanine [cytosol]. MAR05679, encoded by SLC7A6. PMID 14770309, 14770310. MetaNetX MNXR105691. Closed in the default model.
- glutamine [extracellular] + Na+ [extracellular] + tyrosine [cytosol] -> glutamine [cytosol] + Na+ [cytosol] + tyrosine [extracellular]. MAR05623, encoded by SLC7A6 or SLC7A5. PMID 14770309, 14770310. MetaNetX MNXR105643. Closed in the default model.
- glutamine [cytosol] + Na+ [extracellular] + tyrosine [extracellular] -> glutamine [extracellular] + Na+ [cytosol] + tyrosine [cytosol]. MAR05694, encoded by SLC7A6. PMID 14770309, 14770310. MetaNetX MNXR105706. Closed in the default model.
- glutamine [extracellular] + leucine [cytosol] + Na+ [extracellular] -> glutamine [cytosol] + leucine [extracellular] + Na+ [cytosol]. MAR05625, encoded by SLC7A6 or SLC7A5. PMID 14770309, 14770310. MetaNetX MNXR105644. Closed in the default model.
- glutamine [cytosol] + leucine [extracellular] + Na+ [extracellular] -> glutamine [extracellular] + leucine [cytosol] + Na+ [cytosol]. MAR05724, encoded by SLC7A6. PMID 14770309, 14770310. MetaNetX MNXR105731. Closed in the default model.
- glutamine [extracellular] + Na+ [extracellular] + proline [cytosol] -> glutamine [cytosol] + Na+ [cytosol] + proline [extracellular]. MAR05626, encoded by SLC7A6 or SLC7A5. PMID 14770309, 14770310. MetaNetX MNXR105645. Closed in the default model.
- glutamine [cytosol] + Na+ [extracellular] + proline [extracellular] -> glutamine [extracellular] + Na+ [cytosol] + proline [cytosol]. MAR05739, encoded by SLC7A6. PMID 14770309, 14770310. MetaNetX MNXR105746. Closed in the default model.
- glutamine [extracellular] + Na+ [extracellular] + valine [cytosol] -> glutamine [cytosol] + Na+ [cytosol] + valine [extracellular]. MAR05628, encoded by SLC7A6 or SLC7A5. PMID 14770309, 14770310. MetaNetX MNXR105646. Closed in the default model.
- glutamine [cytosol] + Na+ [extracellular] + valine [extracellular] -> glutamine [extracellular] + Na+ [cytosol] + valine [cytosol]. MAR05769, encoded by SLC7A6. PMID 14770309, 14770310. MetaNetX MNXR105771. Closed in the default model.
- glutamine [extracellular] + Na+ [extracellular] + threonine [cytosol] -> glutamine [cytosol] + Na+ [cytosol] + threonine [extracellular]. MAR05629, encoded by SLC7A6 or SLC1A5. PMID 14770309, 14770310. MetaNetX MNXR100255. Closed in the default model.
- glutamine [cytosol] + Na+ [extracellular] + threonine [extracellular] -> glutamine [extracellular] + Na+ [cytosol] + threonine [cytosol]. MAR05784, encoded by SLC7A6 or SLC1A5. PMID 14770309, 14770310. MetaNetX MNXR104839. Closed in the default model.
- glutamine [extracellular] + homoserine [cytosol] + Na+ [extracellular] -> glutamine [cytosol] + homoserine [extracellular] + Na+ [cytosol]. MAR05630, encoded by SLC7A6 or SLC7A5. PMID 14770309, 14770310. MetaNetX MNXR105647. Closed in the default model.
- glutamine [cytosol] + homoserine [extracellular] + Na+ [extracellular] -> glutamine [extracellular] + homoserine [cytosol] + Na+ [cytosol]. MAR05799, encoded by SLC7A6. PMID 14770309, 14770310. MetaNetX MNXR105796. Closed in the default model.
- glutamine [extracellular] + isoleucine [cytosol] + Na+ [extracellular] -> glutamine [cytosol] + isoleucine [extracellular] + Na+ [cytosol]. MAR05631, encoded by SLC7A6 or SLC7A5. PMID 14770309, 14770310. MetaNetX MNXR105648. Closed in the default model.
- glutamine [cytosol] + isoleucine [extracellular] + Na+ [extracellular] -> glutamine [extracellular] + isoleucine [cytosol] + Na+ [cytosol]. MAR05814, encoded by SLC7A6. PMID 14770309, 14770310. MetaNetX MNXR105811. Closed in the default model.
- glutamine [extracellular] + lysine [cytosol] + Na+ [extracellular] -> glutamine [cytosol] + lysine [extracellular] + Na+ [cytosol]. MAR05837, encoded by SLC7A6. PMID 14770309, 14770310. MetaNetX MNXR105834. Closed in the default model.
- glutamine [cytosol] + lysine [extracellular] -> glutamine [extracellular] + lysine [cytosol]. MAR05909, encoded by SLC7A9 and SLC7A6 and SLC3A1. PMID 14770309, 14770310. MetaNetX MNXR105905. Closed in the default model.
- glutamine [extracellular] + Na+ [extracellular] + ornithine [cytosol] -> glutamine [cytosol] + Na+ [cytosol] + ornithine [extracellular]. MAR05839, encoded by SLC7A6. PMID 14770309, 14770310. MetaNetX MNXR105836. Closed in the default model.
- glutamine [cytosol] + ornithine [extracellular] -> glutamine [extracellular] + ornithine [cytosol]. MAR05941, encoded by SLC7A9 and SLC7A6 and SLC3A1. PMID 14770309, 14770310. MetaNetX MNXR105936. Closed in the default model.
- glutamine [extracellular] + H+ [cytosol] + Na+ [extracellular] -> glutamine [cytosol] + H+ [extracellular] + Na+ [cytosol]. MAR06380, encoded by SLC38A5 or SLC38A1 or SLC38A2 or SLC38A4 or SLC6A14. PMID 12845534. MetaNetX MNXR100261. Closed in the default model.
- glutamine [cytosol] + histidine [extracellular] -> glutamine [extracellular] + histidine [cytosol]. MAR05957, encoded by SLC7A9 and SLC7A6 and SLC3A1. PMID 14770309, 14770310. MetaNetX MNXR105951. Closed in the default model.
- D-alanine [cytosol] + glutamine [extracellular] -> D-alanine [extracellular] + glutamine [cytosol]. MAR07643, encoded by SLC7A10 and SLC3A2. MetaNetX MNXR95685. Closed in the default model.
- D-alanine [cytosol] + glycine [extracellular] <-> D-alanine [extracellular] + glycine [cytosol]. MAR07644, encoded by SLC7A10 and SLC3A2. MetaNetX MNXR95686.
- D-alanine [extracellular] + H+ [extracellular] -> D-alanine [cytosol] + H+ [cytosol]. MAR07645, encoded by SLC36A1. Rhea 28905, 28903; MetaNetX MNXR97135. Closed in the default model.
- D-alanine [cytosol] -> D-alanine [peroxisome]. MAR07646, encoded by SLC36A1. MetaNetX MNXR95702. Closed in the default model.
- D-alanine [extracellular] -> D-alanine [cytosol]. MAR09190, encoded by SLC7A10 and SLC3A2. Closed in the default model.
- glycine [cytosol] + serine [extracellular] <-> glycine [extracellular] + serine [cytosol]. MAR05460, encoded by SLC7A5 or SLC7A10 or SLC3A2. PMID 14770309, 14770310. MetaNetX MNXR104342.
- glycine [extracellular] -> glycine [cytosol]. MAR05076, encoded by (SLC7A8 and SLC3A2) or SLC7A2 or SLC7A5 or SLC36A1 or SLC7A10 or SLC7A1 or SLC43A1 or SLC7A7 or SLC6A18 or SLC7A3 or SLC43A2. PMID 12930836, 16288981, 911815, 10049700, 10574970, 11389679, 11557028, 11564694, 12824232, 14574404. MetaNetX MNXR100368. Closed in the default model.
- glycine [cytosol] + methionine [extracellular] <-> glycine [extracellular] + methionine [cytosol]. MAR05461, encoded by SLC7A5. PMID 14770309, 14770310. MetaNetX MNXR105506.
- glycine [extracellular] + Na+ [extracellular] -> glycine [cytosol] + Na+ [cytosol]. MAR05320, encoded by SLC38A1 or SLC38A2 or SLC38A4 or SLC6A19 or SLC6A14. PMID 12845534, 10823827, 11452978, 15632147. MetaNetX MNXR100351. Closed in the default model.
- glycine [cytosol] + tryptophan [extracellular] <-> glycine [extracellular] + tryptophan [cytosol]. MAR05462, encoded by SLC7A5. PMID 14770309, 14770310. MetaNetX MNXR105507.
- glycine [cytosol] + phenylalanine [extracellular] <-> glycine [extracellular] + phenylalanine [cytosol]. MAR05463, encoded by SLC7A5. PMID 14770309, 14770310. MetaNetX MNXR105508.
- glycine [cytosol] + tyrosine [extracellular] <-> glycine [extracellular] + tyrosine [cytosol]. MAR05464, encoded by SLC7A5. PMID 14770309, 14770310. MetaNetX MNXR105509.
- glycine [cytosol] + leucine [extracellular] <-> glycine [extracellular] + leucine [cytosol]. MAR05466, encoded by SLC7A5. PMID 14770309, 14770310. MetaNetX MNXR105510.
- glycine [cytosol] + proline [extracellular] <-> glycine [extracellular] + proline [cytosol]. MAR05467, encoded by SLC7A5. PMID 14770309, 14770310. MetaNetX MNXR105511.
- glycine [cytosol] + valine [extracellular] <-> glycine [extracellular] + valine [cytosol]. MAR05469, encoded by SLC7A5. PMID 14770309, 14770310. MetaNetX MNXR105513.
- glycine [cytosol] + threonine [extracellular] <-> glycine [extracellular] + threonine [cytosol]. MAR05470, encoded by SLC7A5 or SLC7A10 or SLC3A2. PMID 14770309, 14770310. MetaNetX MNXR104841.
- glycine [cytosol] + homoserine [extracellular] <-> glycine [extracellular] + homoserine [cytosol]. MAR05471, encoded by SLC7A5. PMID 14770309, 14770310. MetaNetX MNXR105514.
- glycine [cytosol] + isoleucine [extracellular] <-> glycine [extracellular] + isoleucine [cytosol]. MAR05472, encoded by SLC7A5. PMID 14770309, 14770310. MetaNetX MNXR105515.
- glycine [extracellular] + Na+ [extracellular] + serine [cytosol] -> glycine [cytosol] + Na+ [cytosol] + serine [extracellular]. MAR05589, encoded by SLC7A6 or SLC7A5. PMID 14770309, 14770310. MetaNetX MNXR105616. Closed in the default model.
- glycine [cytosol] + Na+ [extracellular] + serine [extracellular] -> glycine [extracellular] + Na+ [cytosol] + serine [cytosol]. MAR05632, encoded by SLC7A6 or SLC7A5. PMID 14770309, 14770310. MetaNetX MNXR105649. Closed in the default model.
- glycine [extracellular] + methionine [cytosol] + Na+ [extracellular] -> glycine [cytosol] + methionine [extracellular] + Na+ [cytosol]. MAR05590, encoded by SLC7A6 or SLC7A5. PMID 14770309, 14770310. MetaNetX MNXR105617. Closed in the default model.
- glycine [cytosol] + methionine [extracellular] + Na+ [extracellular] -> glycine [extracellular] + methionine [cytosol] + Na+ [cytosol]. MAR05647, encoded by SLC7A6 or SLC7A5. PMID 14770309, 14770310. MetaNetX MNXR105659. Closed in the default model.
- glycine [extracellular] + Na+ [extracellular] + tryptophan [cytosol] -> glycine [cytosol] + Na+ [cytosol] + tryptophan [extracellular]. MAR05591, encoded by SLC7A6 or SLC7A5. PMID 14770309, 14770310. MetaNetX MNXR105618. Closed in the default model.
- glycine [cytosol] + Na+ [extracellular] + tryptophan [extracellular] -> glycine [extracellular] + Na+ [cytosol] + tryptophan [cytosol]. MAR05662, encoded by SLC7A6 or SLC7A5. PMID 14770309, 14770310. MetaNetX MNXR105674. Closed in the default model.
- glycine [extracellular] + Na+ [extracellular] + phenylalanine [cytosol] -> glycine [cytosol] + Na+ [cytosol] + phenylalanine [extracellular]. MAR05592, encoded by SLC7A6 or SLC7A5. PMID 14770309, 14770310. MetaNetX MNXR105619. Closed in the default model.
- glycine [cytosol] + Na+ [extracellular] + phenylalanine [extracellular] -> glycine [extracellular] + Na+ [cytosol] + phenylalanine [cytosol]. MAR05677, encoded by SLC7A6. PMID 14770309, 14770310. MetaNetX MNXR105689. Closed in the default model.
- glycine [extracellular] + Na+ [extracellular] + tyrosine [cytosol] -> glycine [cytosol] + Na+ [cytosol] + tyrosine [extracellular]. MAR05593, encoded by SLC7A6 or SLC7A5. PMID 14770309, 14770310. MetaNetX MNXR105620. Closed in the default model.
- glycine [cytosol] + Na+ [extracellular] + tyrosine [extracellular] -> glycine [extracellular] + Na+ [cytosol] + tyrosine [cytosol]. MAR05692, encoded by SLC7A6. PMID 14770309, 14770310. MetaNetX MNXR105704. Closed in the default model.
- glycine [extracellular] + leucine [cytosol] + Na+ [extracellular] -> glycine [cytosol] + leucine [extracellular] + Na+ [cytosol]. MAR05595, encoded by SLC7A6 or SLC7A5. PMID 14770309, 14770310. MetaNetX MNXR105622. Closed in the default model.
- glycine [cytosol] + leucine [extracellular] + Na+ [extracellular] -> glycine [extracellular] + leucine [cytosol] + Na+ [cytosol]. MAR05722, encoded by SLC7A6. PMID 14770309, 14770310. MetaNetX MNXR105729. Closed in the default model.
- glycine [extracellular] + Na+ [extracellular] + proline [cytosol] -> glycine [cytosol] + Na+ [cytosol] + proline [extracellular]. MAR05596, encoded by SLC7A6 or SLC7A5. PMID 14770309, 14770310. MetaNetX MNXR105623. Closed in the default model.
- glycine [cytosol] + Na+ [extracellular] + proline [extracellular] -> glycine [extracellular] + Na+ [cytosol] + proline [cytosol]. MAR05737, encoded by SLC7A6. PMID 14770309, 14770310. MetaNetX MNXR105744. Closed in the default model.
- glycine [extracellular] + Na+ [extracellular] + valine [cytosol] -> glycine [cytosol] + Na+ [cytosol] + valine [extracellular]. MAR05598, encoded by SLC7A6 or SLC7A5. PMID 14770309, 14770310. MetaNetX MNXR105625. Closed in the default model.
- glycine [cytosol] + Na+ [extracellular] + valine [extracellular] -> glycine [extracellular] + Na+ [cytosol] + valine [cytosol]. MAR05767, encoded by SLC7A6. PMID 14770309, 14770310. MetaNetX MNXR105769. Closed in the default model.
- glycine [extracellular] + Na+ [extracellular] + threonine [cytosol] -> glycine [cytosol] + Na+ [cytosol] + threonine [extracellular]. MAR05599, encoded by SLC7A6 or SLC7A5. PMID 14770309, 14770310. MetaNetX MNXR105626. Closed in the default model.
- glycine [cytosol] + Na+ [extracellular] + threonine [extracellular] -> glycine [extracellular] + Na+ [cytosol] + threonine [cytosol]. MAR05782, encoded by SLC7A6. PMID 14770309, 14770310. MetaNetX MNXR105784. Closed in the default model.
- glycine [extracellular] + homoserine [cytosol] + Na+ [extracellular] -> glycine [cytosol] + homoserine [extracellular] + Na+ [cytosol]. MAR05600, encoded by SLC7A6 or SLC7A5. PMID 14770309, 14770310. MetaNetX MNXR105627. Closed in the default model.
- glycine [cytosol] + homoserine [extracellular] + Na+ [extracellular] -> glycine [extracellular] + homoserine [cytosol] + Na+ [cytosol]. MAR05797, encoded by SLC7A6. PMID 14770309, 14770310. MetaNetX MNXR105794. Closed in the default model.
- glycine [extracellular] + isoleucine [cytosol] + Na+ [extracellular] -> glycine [cytosol] + isoleucine [extracellular] + Na+ [cytosol]. MAR05601, encoded by SLC7A6 or SLC7A5. PMID 14770309, 14770310. MetaNetX MNXR105628. Closed in the default model.
- glycine [cytosol] + isoleucine [extracellular] + Na+ [extracellular] -> glycine [extracellular] + isoleucine [cytosol] + Na+ [cytosol]. MAR05812, encoded by SLC7A6. PMID 14770309, 14770310. MetaNetX MNXR105809. Closed in the default model.
- glycine [extracellular] + lysine [cytosol] + Na+ [extracellular] -> glycine [cytosol] + lysine [extracellular] + Na+ [cytosol]. MAR05827, encoded by SLC7A6. PMID 14770309, 14770310. MetaNetX MNXR105824. Closed in the default model.
- glycine [cytosol] + lysine [extracellular] -> glycine [extracellular] + lysine [cytosol]. MAR05907, encoded by SLC7A9 and SLC7A6 and SLC3A1. PMID 14770309, 14770310. MetaNetX MNXR105903. Closed in the default model.
- glycine [extracellular] + Na+ [extracellular] + ornithine [cytosol] -> glycine [cytosol] + Na+ [cytosol] + ornithine [extracellular]. MAR05829, encoded by SLC7A6. PMID 14770309, 14770310. MetaNetX MNXR105826. Closed in the default model.
- glycine [cytosol] + ornithine [extracellular] -> glycine [extracellular] + ornithine [cytosol]. MAR05939, encoded by SLC7A9 and SLC7A6 and SLC3A1. PMID 14770309, 14770310. MetaNetX MNXR105935.
- glycine [extracellular] + H+ [extracellular] -> glycine [cytosol] + H+ [cytosol]. MAR06371, encoded by SLC36A1 or SLC36A4 or SLC36A3 or SLC36A2. PMID 12748860. Rhea 28901, 28899; MetaNetX MNXR100368. Closed in the default model.
- glycine [cytosol] + histidine [extracellular] -> glycine [extracellular] + histidine [cytosol]. MAR05955, encoded by SLC7A9 and SLC7A6 and SLC3A1. PMID 14770309, 14770310. MetaNetX MNXR105949. Closed in the default model.
- D-serine [cytosol] + glycine [extracellular] -> D-serine [extracellular] + glycine [cytosol]. MAR08734, encoded by SLC7A10 and SLC3A2. MetaNetX MNXR104337. Closed in the default model.
- D-serine [extracellular] -> D-serine [cytosol]. MAR09191, encoded by SLC7A10 and SLC3A2. Rhea 29457, 29455. Closed in the default model.
- D-serine [cytosol] + glutamine [extracellular] -> D-serine [extracellular] + glutamine [cytosol]. MAR08733, encoded by SLC7A10 and SLC3A2. MetaNetX MNXR104336. Closed in the default model.
- glutamine [cytosol] + H+ [inner mitochondria] -> glutamine [mitochondria] + H+ [mitochondria]. MAR05101, no gene assigned. PMID 11004451, 2015813. MetaNetX MNXR100259. Closed in the default model.
- glutamine [mitochondria] + H+ [inner mitochondria] -> glutamine [cytosol] + H+ [mitochondria]. MAR05102, no gene assigned. MetaNetX MNXR100259. Closed in the default model.
- glutamine [cytosol] -> glutamine [mitochondria]. L-Glutamine Transport via Electroneutral Transporter, no gene assigned. MetaNetX MNXR100259.
- ATP [cytosol] + 3 glycine [cytosol] + H2O [cytosol] -> ADP [cytosol] + 3 glycine [extracellular] + H+ [cytosol] + Pi [cytosol]. MAR07737, encoded by SLC32A1. MetaNetX MNXR100366. Closed in the default model.
- glycine [extracellular] + H+ [cytosol] + Na+ [extracellular] -> glycine [cytosol] + H+ [extracellular] + Na+ [cytosol]. MAR09606, encoded by SLC38A5.
- glycine [cytosol] <-> glycine [mitochondria]. MAR05124, encoded by SLC25A38. PMID 27476175. MetaNetX MNXR100371.
- glycine [cytosol] <-> glycine [peroxisome]. MAR03848, no gene assigned. MetaNetX MNXR100371.
- glycine [lysosome] + H+ [lysosome] <-> glycine [cytosol] + H+ [cytosol]. Transport of Glycine   via Proton Symport, Reversible, Lysosomal (EC 2.7.1.31), encoded by SLC36A1. PMID 11390972, 11959859. Rhea 28902, 28899; MetaNetX MNXR100368.
- ATP [cytosol] + glycine [cytosol] + H2O [cytosol] -> ADP [cytosol] + glycine [extracellular] + H+ [cytosol] + Pi [cytosol]. Secretion of Glycine  via Secretory Vesicle (ATP Driven), encoded by SLC32A1. PMID 12750892, 15383652. MetaNetX MNXR100366. Closed in the default model.
- chloride [extracellular] + glycine [extracellular] + Na+ [extracellular] -> chloride [cytosol] + glycine [cytosol] + Na+ [cytosol]. MAR09616, encoded by SLC6A5 or SLC6A9. Closed in the default model.
- H2O + Glycylsarcosine <-> glycine + sarcosine in the cytosol. Hydrolysis of Glycylsarcosine for Uptake, encoded by TPP1. PMID 6746633, 4778946, 7171621, 3293467. MetaNetX MNXR100361.
- sarcosine [cytosol] <-> sarcosine [extracellular]. MAR04982, no gene assigned. PMID 11004451, 4684694, 5096515, 7388024. MetaNetX MNXR104273.
- sarcosine [cytosol] -> sarcosine [mitochondria]. MAR08731, no gene assigned. MetaNetX MNXR104273. Closed in the default model.
- sarcosine [cytosol] -> sarcosine [peroxisome]. MAR03850, no gene assigned. Closed in the default model.
- histidine [cytosol] + Na+ [extracellular] + serine [extracellular] -> histidine [extracellular] + Na+ [cytosol] + serine [cytosol]. MAR05845, encoded by SLC7A6. PMID 14770309, 14770310. MetaNetX MNXR105841. Closed in the default model.
- histidine [extracellular] + serine [cytosol] -> histidine [cytosol] + serine [extracellular]. MAR05958, encoded by SLC7A9 and SLC7A6 and SLC3A1. PMID 14770309, 14770310. MetaNetX MNXR105952. Closed in the default model.
- histidine [cytosol] + methionine [extracellular] + Na+ [extracellular] -> histidine [extracellular] + methionine [cytosol] + Na+ [cytosol]. MAR05850, encoded by SLC7A6. PMID 14770309, 14770310. MetaNetX MNXR105846. Closed in the default model.
- histidine [extracellular] + methionine [cytosol] -> histidine [cytosol] + methionine [extracellular]. MAR05959, encoded by SLC7A9 and SLC7A6 and SLC3A1. PMID 14770309, 14770310. MetaNetX MNXR105953. Closed in the default model.
- histidine [cytosol] + Na+ [extracellular] + tryptophan [extracellular] -> histidine [extracellular] + Na+ [cytosol] + tryptophan [cytosol]. MAR05855, encoded by SLC7A6. PMID 14770309, 14770310. MetaNetX MNXR105851. Closed in the default model.
- histidine [extracellular] + tryptophan [cytosol] -> histidine [cytosol] + tryptophan [extracellular]. MAR05960, encoded by SLC7A9 and SLC7A6 and SLC3A1. PMID 14770309, 14770310. MetaNetX MNXR105954. Closed in the default model.
- histidine [cytosol] + Na+ [extracellular] + phenylalanine [extracellular] -> histidine [extracellular] + Na+ [cytosol] + phenylalanine [cytosol]. MAR05860, encoded by SLC7A6. PMID 14770309, 14770310. MetaNetX MNXR105856. Closed in the default model.
- histidine [extracellular] + phenylalanine [cytosol] -> histidine [cytosol] + phenylalanine [extracellular]. MAR05961, encoded by SLC7A9 and SLC7A6 and SLC3A1. PMID 14770309, 14770310. MetaNetX MNXR105955. Closed in the default model.
- histidine [cytosol] + Na+ [extracellular] + tyrosine [extracellular] -> histidine [extracellular] + Na+ [cytosol] + tyrosine [cytosol]. MAR05865, encoded by SLC7A6. PMID 14770309, 14770310. MetaNetX MNXR105861. Closed in the default model.
- histidine [extracellular] + tyrosine [cytosol] -> histidine [cytosol] + tyrosine [extracellular]. MAR05962, encoded by SLC7A9 and SLC7A6 and SLC3A1. PMID 14770309, 14770310. MetaNetX MNXR105956. Closed in the default model.
- histidine [cytosol] + leucine [extracellular] + Na+ [extracellular] -> histidine [extracellular] + leucine [cytosol] + Na+ [cytosol]. MAR05875, encoded by SLC7A6. PMID 14770309, 14770310. MetaNetX MNXR105871. Closed in the default model.
- histidine [extracellular] + leucine [cytosol] -> histidine [cytosol] + leucine [extracellular]. MAR05964, encoded by SLC7A9 and SLC7A6 and SLC3A1. PMID 14770309, 14770310. MetaNetX MNXR105958. Closed in the default model.
- histidine [cytosol] + Na+ [extracellular] + proline [extracellular] -> histidine [extracellular] + Na+ [cytosol] + proline [cytosol]. MAR05880, encoded by SLC7A6. PMID 14770309, 14770310. MetaNetX MNXR105876. Closed in the default model.